# Novobiocin biosynthesis - Bacillus velezensis TrigoCor1448
KEGG pathway bamt00401
Organism: Bacillus velezensis TrigoCor1448 (Prokaryotes > Bacteria > Bacilli > Bacillus)
Genes are placed on KEGG's reference pathway by orthology. The organism may not use every step.
Class: Metabolism > Biosynthesis of other secondary metabolites

Reactions:
L-Tyrosine <=> 3-(4-Hydroxyphenyl)pyruvate. L-Tyrosine + 2-Oxoglutarate <=> 3-(4-Hydroxyphenyl)pyruvate + L-Glutamate (R00734, EC 2.6.1.1, 2.6.1.9). Catalysed by aspartate aminotransferase: AJ82_11655; histidinol-phosphate aminotransferase: AJ82_11795; aspartate aminotransferase: AJ82_05480.
Prephenate => 3-(4-Hydroxyphenyl)pyruvate. Prephenate + NAD+ <=> 3-(4-Hydroxyphenyl)pyruvate + CO2 + NADH + H+ (R01728, EC 1.3.1.12). Catalysed by prephenate dehydrogenase: AJ82_11790.
